Thiamine metabolism in an organism or community that the file does not name
Subsystem of SRR9274966.asm1 (Gibbons-Lab/2021_microbiome_course_data), a genome-scale metabolic model of an organism or community that the file does not name. It holds 4 reactions and 2 genes.
The model file names no subsystems; reactions are grouped by the subsystem or pathway that their identifiers have in BiGG, VMH, KEGG or MetaCyc, so a group may be only a fragment of its pathway.

reaction | equation | compartment | EC | gene rule | PMID
AHMMPS: 4 amino 5 hydroxymethyl 2 methylpyrimidine synthetase | 5-amino-1-(5-phospho-D-ribosyl)imidazole + 2 H+ => 4-Amino-5-hydroxymethyl-2-methylpyrimidine + Glycolaldehyde + Phosphate | cytosol | - | k141_70_14 | -
THMP: Thiamin phosphatase | H2O + Thiamin monophosphate => Phosphate + Thiamin | cytosol | 3.1.3.2 | - | -
TMN: Thiaminase | H2O + Thiamin => 4-Amino-5-hydroxymethyl-2-methylpyrimidine + 4-Methyl-5-(2-hydroxyethyl)-thiazole + H+ | cytosol | 3.5.99.2 | - | -
THZSN_1: Thiazole synthesis from xylulose | L-Cysteine + 1-deoxy-D-xylulose + Oxidized ferredoxin + L-Tyrosine => 4-Hydroxy-benzyl alcohol + 4-Methyl-5-(2-hydroxyethyl)-thiazole + CO2 + Reduced ferredoxin + H2O + 2 H+ + Ammonium + Pyruvate | cytosol | - | k141_28_78 | -

Genes: k141_70_14, k141_28_78